D-Glutamine and D-glutamate metabolism in Treponema pallidum subsp. pallidum (strain SS14)
Subsystem of Path2Models BMID000000141311, a genome-scale metabolic model of Treponema pallidum subsp. pallidum (strain SS14). It holds 5 reactions and 4 genes.
The model assigns no subsystems; reactions are grouped by the KEGG pathway of their KEGG reaction, so a group may be only a fragment of its pathway. Arrows are two-way because the pipeline did not curate directions.

1. UDP-N-acetylmuramoyl-L-alanine:D-glutamate ligase(ADP-forming), EC 6.3.2.9
   H(+) + ADP + phosphate + UDP-N-acetylmuramoyl-L-alanyl-D-glutamate(4-) ⇌ UDP-N-acetylmuramoyl-L-alaninate(3-) + ATP + D-glutamate  (intracellular)
   Genes: TPASS_0903

2. glutamate racemase, EC 5.1.1.3
   L-glutamate ⇌ D-glutamate  (intracellular)
   Genes: TPASS_0406

3. UDP-N-acetylmuramate:L-alanine ligase (ADP-forming), EC 6.3.2.8
   H(+) + UDP-N-acetylmuramoyl-L-alaninate(3-) + ADP + phosphate ⇌ ATP + L-alanine zwitterion + UDP-N-acetyl-alpha-D-muramate  (intracellular)
   Genes: TPASS_0341

4. L-glutamate:NAD+ oxidoreductase (deaminating), EC 1.4.1.2, 1.4.1.3, 1.4.1.4
   H2O + NAD(+) + L-glutamate ⇌ H(+) + NADH(2-) + NH4(+) + 2-oxoglutarate  (intracellular)
   Genes: TPASS_0735

5. L-Glutamate:NADP+ oxidoreductase (deaminating), EC 1.4.1.13, 1.4.1.2, 1.4.1.3, 1.4.1.4
   H2O + NADP(+) + L-glutamate ⇌ H(+) + NH4(+) + 2-oxoglutarate + NADPH  (intracellular)
   Genes: TPASS_0735

Genes: TPASS_0341, TPASS_0903, TPASS_0406, TPASS_0735